One subsystem of blankName (saracardoso/Metabolic_Models), a genome-scale metabolic model of Homo sapiens: 6 reactions and 3 genes.

- AKG + phenylalanine <=> glutamate + phenylpyruvate in the mitochondria. Phenylalanine Transaminase, Mitochondrial (EC 2.6.1.58), encoded by GOT2 or TAT.
- NAD+ + Phenyllactate => H+ + NADH + phenylpyruvate in the cytosol. Formation of Phenyl-Lactate (EC 1.1.1.28), no gene assigned. Closed in the default model.
- H+ + NADPH + O2 + 3-(3-Hydroxy-Phenyl)Propionate => H2O + NADP+ + 3-(3-Hydroxy-Phenyl)Propionate Hydroxy Derivative in the cytosol. Hydroxylation of 3- (3-Hydroxyphenyl)Propionate (EC 3.1.1.4), no gene assigned. PMID 11375750.
- UDP-glucuronate + 3-(3-Hydroxy-Phenyl)Propionate Hydroxy Derivative => H+ + UDP + 3-(3-Hydroxy-Phenyl)Propionate Hydroxy Derivative Glucuronide in the cytosol. Glucuronidation of 3- (3-Hydroxyphenyl)Propionate Hydroxy Derivative, no gene assigned. PMID 11375750.
- ATP + CoA + phenylacetate => AMP + PPi + phenylacetyl-CoA in the mitochondria. Phenylacetate Coenzyme A Ligase, Mitochondrial, no gene assigned. Closed in the default model.
- glycine + phenylacetyl-CoA => CoA + H+ + phenylacetylglycine in the mitochondria. Glycine-N-Acetyltransferase, encoded by GLYAT. PMID 18854818, 21591676. Closed in the default model.

Genes: GOT2, TAT, GLYAT

Subsystem: Phenylalanine metabolism